One subsystem of AGORA 1.03 Listeria monocytogenes 4b F2365, a genome-scale metabolic model of Listeria monocytogenes 4b F2365: 155 reactions and 111 genes.

1. Demand for ATP, Cytosolic
   ATP + H2O -> ADP + H+ + phosphate  (cytosol)

2. DNA replication
   -> DNA replication  (cytosol)
   Genes: 265669.14.peg.7 and 265669.14.peg.6 and 265669.14.peg.1465 and 265669.14.peg.1571 and 265669.14.peg.1492 and 265669.14.peg.1585 and 265669.14.peg.1818 and (265669.14.peg.55 or 265669.14.peg.2485) and 265669.14.peg.1965 and 265669.14.peg.178 and 265669.14.peg.1966 and 265669.14.peg.1296 and 265669.14.peg.1285 and 265669.14.peg.1 and 265669.14.peg.2673 and 265669.14.peg.1771 and 265669.14.peg.2 and 265669.14.peg.1838 and 265669.14.peg.1948 and 265669.14.peg.1770 and 265669.14.peg.1297

3. Protein biosynthesis
   -> Protein biosynthesis  (cytosol)
   Genes: 265669.14.peg.243 and 265669.14.peg.2579 and 265669.14.peg.2578 and 265669.14.peg.2583 and 265669.14.peg.2593 and 265669.14.peg.56 and 265669.14.peg.254 and 265669.14.peg.2581 and 265669.14.peg.2591 and 265669.14.peg.2592 and 265669.14.peg.2511 and 265669.14.peg.1910 and 265669.14.peg.1570 and 265669.14.peg.2220 and 265669.14.peg.1225 and 265669.14.peg.1553 and 265669.14.peg.2623 and 265669.14.peg.2587 and 265669.14.peg.1671 and 265669.14.peg.1666 and 265669.14.peg.1480 and 265669.14.peg.2570 and 265669.14.peg.1224 and 265669.14.peg.1767 and 265669.14.peg.1608 and 265669.14.peg.231 and 265669.14.peg.2576 and 265669.14.peg.1837 and 265669.14.peg.1530 and 265669.14.peg.2560 and 265669.14.peg.2590 and 265669.14.peg.2835 and 265669.14.peg.2559 and 265669.14.peg.264 and 265669.14.peg.1830 and 265669.14.peg.1796 and 265669.14.peg.1795 and (265669.14.peg.2062 or 265669.14.peg.512) and 265669.14.peg.2723 and 265669.14.peg.2571 and 265669.14.peg.2594 and 265669.14.peg.1469 and 265669.14.peg.54 and 265669.14.peg.2586 and 265669.14.peg.2585 and 265669.14.peg.2027 and 265669.14.peg.2624 and 265669.14.peg.189 and 265669.14.peg.2589 and 265669.14.peg.2584 and 265669.14.peg.2580 and 265669.14.peg.1766 and 265669.14.peg.2577 and 265669.14.peg.1531 and 265669.14.peg.1515 and 265669.14.peg.252 and 265669.14.peg.1563 and 265669.14.peg.1768 and 265669.14.peg.263 and (265669.14.peg.2582 or 265669.14.peg.1896) and 265669.14.peg.1340 and 265669.14.peg.2595 and 265669.14.peg.2588 and 265669.14.peg.1491 and 265669.14.peg.1468 and 265669.14.peg.1607 and 265669.14.peg.63 and 265669.14.peg.265 and 265669.14.peg.2523 and 265669.14.peg.2596 and 265669.14.peg.1800 and 265669.14.peg.2572 and 265669.14.peg.1345 and 265669.14.peg.1810 and 265669.14.peg.2568 and 265669.14.peg.1551

4. RNA transcription
   -> RNA transcription  (cytosol)
   Genes: 265669.14.peg.1919 and 265669.14.peg.1464 and 265669.14.peg.2834 and 265669.14.peg.309 and 265669.14.peg.2569 and 265669.14.peg.1805 and 265669.14.peg.308 and 265669.14.peg.275 and 265669.14.peg.1819 and 265669.14.peg.274 and 265669.14.peg.1332

Boundary reactions, cytosol, leaves the system: 5-Methylthio-D-ribose; Hydroquinone; Biotin; cardiolipin (tetraoctadecanoyl, n-C18:0); cardiolipin (14-methyl-hexadecanoyl, anteiso-C17); cardiolipin (15-methyl-hexadecanoyl, iso-C17); 5-Deoxyadenosine.

Boundary reactions, cytosol, both ways: 4,5-dihydroxy-2,3-pentanedione; Produced biomass; Peptidoglycan polymer (n-1 subunits).

Boundary reactions, extracellular space, both ways: 1,2-Diacyl-sn-glycerol (dioctadecanoyl, n-C18:0); (S)-propane-1,2-diol; 4-Aminobutanoate; chenodeoxycholate; acetate; acetaldehyde; N-acetyl-D-glucosamine; (R)-Acetoin; Adenosylcobalamin; D-alanine; L-alanine; L-alanyl-L-aspartate; L-alanyl-L-glutamine; L-alanyl-L-glutamate; L-alanylglycine; L-alanyl-L-histidine; L-alanyl-L-leucine; L-alanyl-L-threonine; Allantoin; L-arabinose; Arbutin; L-argininium(1+); Arsenobetaine; L-asparagine; arsenite; arsenate; L-aspartate(1-); Biotin; butyrate; calcium(2+); Cob(I)alamin; Cob(II)alamin; Cadmium; cellobiose; L-cysteinylglycine; Choline; Cholate; Choline sulfate; Chloride; carbon dioxide; Co2+; L-Carnitine; cytosine; crotonobetaine; Cu2+; L-cysteine; laurate; Dextrin; glycochenodeoxycholate; etha; ethanol; Fe2+; Fe3+; Formate; D-Fructose; galactitol; D-Glucosamine; gamma-butyrobetaine; glycolaldehyde; glycocholate; D-glucose; L-glutamine; L-glutamate(1-); Glycine; Glycyl-L-asparagine; Glycyl-L-aspartate; glycine betaine; Glycerol; Gly-Cys; Glycyl-L-glutamine; Glycyl-L-glutamate; Glycylleucine; Glycyl-L-methionine; Glycylphenylalanine; Glycylproline; Glycyl-L-tyrosine; proton; Water; Hexadecanoate (n-C16:0); Hg2+; L-histidine; Hypoxanthine; L-isoleucine; indole-3-acetate; Isobutyrate, 2-Methylpropanoate; Isocaproate; Isovalerate, 3-Methylbutanoate; potassium; (S)-lactate; Lactose; L-leucine; L-lysinium(1+); Maltose; Maltohexaose; maltotriose; D-Mannose; D-Methionine; L-methionine; L-methionyl-L-alanine; L-methionine-R-sulfoxide; L-Methionine Sulfoxide; magnesium; Mn2+; D-Mannitol; Sodium; Nicotinate; Ammonium; Nitrite; O2; octadecanoate (n-C18:0); Lead; L-phenylalanine; Protoheme; hydrogenphosphate; Diphosphate; L-proline; Putrescine; Ubiquinone-8; Riboflavin; L-Rhamnose; Salicin; D-glucitol; D-serine; L-serine; sulfate; Spermidine; Succinate; Sucrose; Taurine; taurocholate; taurochenodeoxycholate; Thiamin; L-threonine; Trehalose; tetradecanoate (n-C14:0); L-tyrosine; uracil; Urea; L-valine; Xanthine; Zinc.

Genes: 265669.14.peg.7, 265669.14.peg.6, 265669.14.peg.1465, 265669.14.peg.1571, 265669.14.peg.1492, 265669.14.peg.1585, 265669.14.peg.1818, 265669.14.peg.55, 265669.14.peg.2485, 265669.14.peg.1965, 265669.14.peg.178, 265669.14.peg.1966, 265669.14.peg.1296, 265669.14.peg.1285, 265669.14.peg.1, 265669.14.peg.2673, 265669.14.peg.1771, 265669.14.peg.2, 265669.14.peg.1838, 265669.14.peg.1948, 265669.14.peg.1770, 265669.14.peg.1297, 265669.14.peg.243, 265669.14.peg.2579, 265669.14.peg.2578, 265669.14.peg.2583, 265669.14.peg.2593, 265669.14.peg.56, 265669.14.peg.254, 265669.14.peg.2581, 265669.14.peg.2591, 265669.14.peg.2592, 265669.14.peg.2511, 265669.14.peg.1910, 265669.14.peg.1570, 265669.14.peg.2220, 265669.14.peg.1225, 265669.14.peg.1553, 265669.14.peg.2623, 265669.14.peg.2587, 265669.14.peg.1671, 265669.14.peg.1666, 265669.14.peg.1480, 265669.14.peg.2570, 265669.14.peg.1224, 265669.14.peg.1767, 265669.14.peg.1608, 265669.14.peg.231, 265669.14.peg.2576, 265669.14.peg.1837, 265669.14.peg.1530, 265669.14.peg.2560, 265669.14.peg.2590, 265669.14.peg.2835, 265669.14.peg.2559, 265669.14.peg.264, 265669.14.peg.1830, 265669.14.peg.1796, 265669.14.peg.1795, 265669.14.peg.2062, 265669.14.peg.512, 265669.14.peg.2723, 265669.14.peg.2571, 265669.14.peg.2594, 265669.14.peg.1469, 265669.14.peg.54, 265669.14.peg.2586, 265669.14.peg.2585, 265669.14.peg.2027, 265669.14.peg.2624, 265669.14.peg.189, 265669.14.peg.2589, 265669.14.peg.2584, 265669.14.peg.2580, 265669.14.peg.1766, 265669.14.peg.2577, 265669.14.peg.1531, 265669.14.peg.1515, 265669.14.peg.252, 265669.14.peg.1563, 265669.14.peg.1768, 265669.14.peg.263, 265669.14.peg.2582, 265669.14.peg.1896, 265669.14.peg.1340, 265669.14.peg.2595, 265669.14.peg.2588, 265669.14.peg.1491, 265669.14.peg.1468, 265669.14.peg.1607, 265669.14.peg.63, 265669.14.peg.265, 265669.14.peg.2523, 265669.14.peg.2596, 265669.14.peg.1800, 265669.14.peg.2572, 265669.14.peg.1345, 265669.14.peg.1810, 265669.14.peg.2568, 265669.14.peg.1551, 265669.14.peg.1919, 265669.14.peg.1464, 265669.14.peg.2834, 265669.14.peg.309, 265669.14.peg.2569, 265669.14.peg.1805, 265669.14.peg.308, 265669.14.peg.275, 265669.14.peg.1819, 265669.14.peg.274, 265669.14.peg.1332

Subsystem: Exchange/demand reaction